SRR9275368.asm1 (Gibbons-Lab/2021_microbiome_course_data): Redox Metabolism
Organism: an organism or community that the file does not name
4 reactions and 2 genes.
The model file names no subsystems; reactions are grouped by the subsystem or pathway that their identifiers have in BiGG, VMH, KEGG or MetaCyc, so a group may be only a fragment of its pathway.

- Carboxymycobactin T (R=8 carbon, final carbon is carboxyl group) [cytosol] + Iron (Fe3+) [extracellular space] → Iron(III) chelated carboxymycobactin T (R=8 carbon, final carbon is carboxyl group) [cytosol]. CMCBTFL, encoded by k141_1_129. MetaNetX MNXR96798.
- Iron(III) chelated carboxymycobactin T (R=8 carbon, final carbon is carboxyl group) → Carboxymycobactin T (R=8 carbon, final carbon is carboxyl group) + Iron (Fe3+) + H+ in the cytosol. CMCBTFU, encoded by k141_1_129. MetaNetX MNXR96799.
- Formyl-CoA(4-) + H2O → Coenzyme A + Formate + H+ in the cytosol. Formyl coa hydrolase (EC 3.1.2.10), encoded by k141_114_26. Rhea 19741, 19742; KEGG R00521; MetaNetX MNXR99473.
- ATP + Coenzyme A + Formate ⇌ AMP + Formyl-CoA(4-) + Diphosphate in the cytosol. FORMCOAL, no gene assigned. MetaNetX MNXR99618.

Genes: k141_1_129, k141_114_26